Glyoxylate and dicarboxylate metabolism in Alistipes shahii WAL 8301
Subsystem of Path2Models BMID000000142079, a genome-scale metabolic model of Alistipes shahii WAL 8301. It holds 8 reactions and 11 genes.
The model assigns no subsystems; reactions are grouped by the KEGG pathway of their KEGG reaction, so a group may be only a fragment of its pathway. Arrows are two-way because the pipeline did not curate directions.

1. L-Glutamate:ammonia ligase (ADP-forming) (MNXR32767_i), EC 6.3.1.2
   H(+) + L-glutamine zwitterion + ADP + phosphate <-> NH4(+) + ATP + L-glutamate  (intracellular)
   Genes: AL1_29910 or AL1_03000

2. glycine synthase (MNXR2758_i), EC 1.4.4.2, 1.8.1.4, 2.1.2.10
   glycine + (6S)-5,6,7,8-tetrahydrofolate + NAD(+) <-> NADH(2-) + CO(2) + NH4(+) + (6R)-5,10-methylenetetrahydrofolate  (intracellular)
   Genes: AL1_23170 or AL1_21600

3. 5,10-Methylenetetrahydrofolate:glycine hydroxymethyltransferase (MNXR2619_i), EC 2.1.2.1
   (6R)-5,10-methylenetetrahydrofolate + H2O + glycine <-> L-serine + (6S)-5,6,7,8-tetrahydrofolate  (intracellular)
   Genes: AL1_05020 or AL1_21600

4. L-Serine:glyoxylate aminotransferase (MNXR5465_i), EC 2.6.1.45
   L-serine + glyoxylate <-> glycine + 3-hydroxypyruvate  (intracellular)
   Genes: AL1_05020

5. (S)-malate:NAD+ oxidoreductase (MNXR3464_i), EC 1.1.1.299, 1.1.1.37, 1.1.1.38
   H(+) + NADH(2-) + oxaloacetate <-> NAD(+) + (S)-malate  (intracellular)
   Genes: AL1_22080 or AL1_23160

6. (R)-Methylmalonyl-CoA CoA-carbonylmutase (MNXR3604_i), EC 5.4.99.2
   succinyl-CoA(5-) <-> (R)-methylmalonyl-CoA(5-)  (intracellular)
   Genes: AL1_29930 or AL1_29940

7. 2-Phosphoglycolate phosphohydrolase (MNXR4193_i), EC 3.1.3.18
   H2O + 2-phosphonatoglycolate(3-) <-> glycolate + phosphate  (intracellular)
   Genes: AL1_26730

8. hydrogen-peroxide:hydrogen-peroxide oxidoreductase (MNXR1045_i), EC 1.11.1.21, 1.11.1.6
   2 H2O + dioxygen <-> 2 hydrogen peroxide  (intracellular)
   Genes: AL1_12360

Genes: AL1_22080, AL1_23160, AL1_29910, AL1_03000, AL1_05020, AL1_21600, AL1_29930, AL1_29940, AL1_26730, AL1_23170, AL1_12360